Methane metabolism in Solobacterium moorei DSM 22971
Subsystem of . (ModelSEED/MicrobiomeNotebooks), a genome-scale metabolic model of Solobacterium moorei DSM 22971. It holds 10 reactions and 5 genes.
The model file names no subsystems; reactions are grouped by the subsystem or pathway that their identifiers have in BiGG, VMH, KEGG or MetaCyc, so a group may be only a fragment of its pathway.

reaction | equation | compartment | EC | gene rule | PMID
ATP:D-fructose-6-phosphate 1-phosphotransferase | ATP + D-fructose-6-phosphate => ADP + H+ + D-fructose-1,6-bisphosphate | cytosol | 2.7.1.11 | DIOFOH_08645 | -
D-fructose-1,6-bisphosphate D-glyceraldehyde-3-phosphate-lyase (glycerone-phosphate-forming) | D-fructose-1,6-bisphosphate <=> Glycerone-phosphate + Glyceraldehyde3-phosphate | cytosol | 4.1.2.13 | DIOFOH_00835 or DIOFOH_01125 or DIOFOH_05190 | -
(R)-2-phospho-3-sulfolactate phosphohydrolase | H2O + (2R)-Phosphosulfolactate => Phosphate + (2R)-3-Sulfolactate | cytosol | 3.1.3.71 | DIOFOH_09040 | -
S-(hydroxymethyl)glutathione synthase | GSH + Formaldehyde <=> S-(Hydroxymethyl)glutathione | cytosol | 4.4.1.22 | - | -
7-mercaptoheptanoylthreonine synthase | ATP + L-Threonine + 7-mercaptoheptanoic acid => ADP + Phosphate + H+ + 7-mercaptoheptanoylthreonine | cytosol | - | - | -
coenzyme b synthatse | 7-mercaptoheptanoylthreonine + ATP => ADP + HTP | cytosol | 2.7.1.- | - | -
(2S)-lactyl-2-diphospho-5'-guanosine:7,8-didemethyl-8-hydroxy-5-deazariboflavin lactylphosphotransferase | 7,8-didemethyl-8-hydroxy-5-deazariboflavin + lactyl-(2)-diphospho-(5')-guanosine => H+ + GMP + 10-[(2S,3S,4R)-5-{[(1S)-1-carboxylatoethyl phosphonato]oxy}-2,3,4-trihydroxypentyl]-8-hydroxy- 2,4-dioxo-2H,3H,4H,10H-pyrimido[4,5-b]quinolin-3-ide | cytosol | 2.7.8.28 | - | -
L-glutamate:coenzyme F420-0 ligase (GDP-forming) | 10-[(2S,3S,4R)-5-{[(1S)-1-carboxylatoethyl phosphonato]oxy}-2,3,4-trihydroxypentyl]-8-hydroxy- 2,4-dioxo-2H,3H,4H,10H-pyrimido[4,5-b]quinolin-3-ide + L-Glutamate + GTP => Coenzyme F420-1 + Phosphate + GDP + H+ | cytosol | 6.3.2.31 | - | -
L-glutamate:coenzyme F420-1 ligase (GDP-forming) | L-Glutamate + GTP + Coenzyme F420-1 => Phosphate + GDP + H+ + Coenzyme F420 | cytosol | 6.3.2.34 | - | -
L-glutamate:coenzyme gamma-F420-2 (ADP-forming) | Coenzyme F420 + ATP + L-Glutamate => ADP + Phosphate + H+ + 5-O-({[(2S)-1-{[(1S)-1-carboxylato-4-{[(1S)-1-carboxylato-4-{[(1S)-1,3-dicarboxylatopropyl]amino}-4-oxobutyl]amino}-4-oxobutyl]amino}-1-oxopropan-2-yl]oxy}phosphinato)-1-deoxy-1-(8-hydroxy-2,4-dioxo-2H-pyrimido[4,5-b]quinolin-3-id-10(4H)-yl)-D-ribitol | cytosol | 6.3.2.32 | - | -

Genes: DIOFOH_08645, DIOFOH_09040, DIOFOH_00835, DIOFOH_01125, DIOFOH_05190